Fluorobenzoate degradation in Escherichia coli KTE38
Subsystem of AGORA2 Escherichia coli KTE38, a genome-scale metabolic model of Escherichia coli KTE38, version 2.01. It holds 3 reactions and 1 gene.

1. 3-fluorocyclohexadiene-cis,cis-1,2-diol-1-carboxylate:NAD+oxidoreductase (decarboxylating) (3FCHDCOR)
   3-Fluorocyclohexadiene-cis,cis-1,2-diol-1-carboxylate + NAD+ -> 3-Fluorocatechol + CO2 + NADH  (cytosol)
   Genes: WP_000347633.1

2. 4-fluorocyclohexadiene-cis,cis-1,2-diol-1-carboxylate:NAD+oxidoreductase (decarboxylating) (4FCHDCOR)
   4-Fluorocyclohexadiene-cis,cis-1,2-diol-1-carboxylate + NAD+ <-> 4-Fluorocatechol + CO2 + NADH  (cytosol)
   Genes: WP_000347633.1

3. 5-Fluorocyclohexadiene-cis,cis-1,2-diol-1-carboxylate:NAD+oxidoreductase (decarboxylating) (5FCHDCOR)
   5-Fluorocyclohexadiene-cis,cis-1,2-diol-1-carboxylate + NAD+ <-> 4-Fluorocatechol + CO2 + NADH  (cytosol)
   Genes: WP_000347633.1